Sesquiterpenoid and triterpenoid biosynthesis in Staphylococcus aureus (strain JKD6008)
Subsystem of Path2Models BMID000000142426, a genome-scale metabolic model of Staphylococcus aureus (strain JKD6008). It holds 1 reaction and 1 gene.
The model assigns no subsystems; reactions are grouped by the KEGG pathway of their KEGG reaction, so a group may be only a fragment of its pathway. Arrows are two-way because the pipeline did not curate directions.

reaction | equation | compartment | EC | gene rule | PMID
farnesyl-diphosphate:farnesyl-diphosphate farnesyltransferase | 2 Farnesyl diphosphate <=> diphosphate(3-) + presqualene diphosphate | intracellular | 2.5.1.-, 2.5.1.103, 2.5.1.21, 2.5.1.96 | SAA6008_02601 | -